Pathway: Tyrosine metabolism - Enterobacter kobei DSM 13645
KEGG pathway ekb00350
Organism: Enterobacter kobei DSM 13645 (Prokaryotes > Bacteria > Enterobacteria > Enterobacter)
The steps and any description are KEGG's general ones. This genome's genes are matched to them by orthology.
Only part of this genome's gene assignments is listed here.
Class: Metabolism > Amino acid metabolism

Homoprotocatechuate degradation, homoprotocatechuate => 2-oxohept-3-enedioate (module M00533, complete in this genome):
1. 3,4-Dihydroxyphenylacetate <=> 2-Hydroxy-5-carboxymethylmuconate semialdehyde. 3,4-Dihydroxyphenylacetate + Oxygen <=> 2-Hydroxy-5-carboxymethylmuconate semialdehyde (R03303, EC 1.13.11.15). Catalysed by 3,4-dihydroxyphenylacetate 2,3-dioxygenase: BFV64_02670.
2. 2-Hydroxy-5-carboxymethylmuconate semialdehyde <=> 5-Carboxymethyl-2-hydroxymuconate. 2-Hydroxy-5-carboxymethylmuconate semialdehyde + NAD+ + H2O <=> 5-Carboxymethyl-2-hydroxymuconate + NADH + H+ (R04418, EC 1.2.1.60). Catalysed by 5-carboxymethyl-2-hydroxymuconic-semialdehyde dehydrogenase: BFV64_02675.
3. 5-Carboxymethyl-2-hydroxymuconate <=> 5-Carboxy-2-oxohept-3-enedioate (R04379, EC 5.3.3.10). Catalysed by 5-carboxymethyl-2-hydroxymuconate isomerase: BFV64_02665.
4. 5-Carboxy-2-oxohept-3-enedioate => 2-Hydroxyhepta-2,4-dienedioate. 5-Carboxy-2-oxohept-3-enedioate <=> 2-Hydroxyhepta-2,4-dienedioate + CO2 (R04380, EC 4.1.1.68). Catalysed by 5-oxopent-3-ene-1,2,5-tricarboxylate decarboxylase / 2-hydroxyhepta-2,4-diene-1,7-dioate isomerase: BFV64_02680.
5. 2-Hydroxyhepta-2,4-dienedioate <=> 2-Oxohept-3-enedioate. 2-Oxohept-3-enedioate <=> 2-Hydroxyhepta-2,4-dienedioate (R04134, EC 5.3.3.-). Catalysed by 5-oxopent-3-ene-1,2,5-tricarboxylate decarboxylase / 2-hydroxyhepta-2,4-diene-1,7-dioate isomerase: BFV64_02680.

Further reactions:
  L-Tyrosine <=> 3-(4-Hydroxyphenyl)pyruvate. L-Tyrosine + 2-Oxoglutarate <=> 3-(4-Hydroxyphenyl)pyruvate + L-Glutamate (R00734, EC 2.6.1.1, 2.6.1.9). Catalysed by aspartate aminotransferase: BFV64_07420; histidinol-phosphate aminotransferase: BFV64_14580.
  3,4-Dihydroxyphenylacetaldehyde => 3,4-Dihydroxyphenylacetate. 3,4-Dihydroxyphenylacetaldehyde + NAD+ + H2O <=> 3,4-Dihydroxyphenylacetate + NADH + H+ (R03300, EC 1.2.1.39). Catalysed by phenylacetaldehyde dehydrogenase: BFV64_10650.
  Tyramine => 4-Hydroxyphenylacetaldehyde. Tyramine + H2O + Oxygen <=> 4-Hydroxyphenylacetaldehyde + Ammonia + Hydrogen peroxide (R02382, EC 1.4.3.21). Catalysed by primary-amine oxidase: tynA (BFV64_10660).
  4-Hydroxyphenylacetaldehyde <=> 4-Hydroxyphenylacetate. 4-Hydroxyphenylacetaldehyde + NAD+ + H2O <=> 4-Hydroxyphenylacetate + NADH + H+ (R02695, EC 1.2.1.39). Catalysed by phenylacetaldehyde dehydrogenase: BFV64_10650.
  4-Hydroxyphenylacetate => 3,4-Dihydroxyphenylacetate. 4-Hydroxyphenylacetate + Oxygen + NADH + H+ <=> 3,4-Dihydroxyphenylacetate + NAD+ + H2O (R02698, EC 1.14.14.9). Catalysed by 4-hydroxyphenylacetate 3-monooxygenase: BFV64_02640; flavin reductase (NADH): BFV64_02635.
  2,4-Dihydroxyhept-2-enedioate => Succinate semialdehyde. Succinate semialdehyde + Pyruvate <=> 2,4-Dihydroxyhept-2-enedioate (R01647, EC 4.1.2.52). Catalysed by 4-hydroxy-2-oxoheptanedioate aldolase: BFV64_02655.
  Succinate semialdehyde => Succinate. Succinate semialdehyde + NAD+ + H2O <=> Succinate + NADH + H+ (R00713, EC 1.2.1.16). Catalysed by succinate-semialdehyde dehydrogenase / glutarate-semialdehyde dehydrogenase: BFV64_02600, gabD (BFV64_21110).
  Succinate semialdehyde => Succinate. Succinate semialdehyde + NADP+ + H2O <=> Succinate + NADPH + H+ (R00714, EC 1.2.1.16, 1.2.1.79). Catalysed by succinate-semialdehyde dehydrogenase / glutarate-semialdehyde dehydrogenase: BFV64_02600, gabD.
  Dopamine => 3,4-Dihydroxyphenylacetaldehyde. Dopamine + H2O + Oxygen <=> 3,4-Dihydroxyphenylacetaldehyde + Ammonia + Hydrogen peroxide (R04300, EC 1.4.3.21). Catalysed by primary-amine oxidase: tynA.
  3-Hydroxyphenylacetate => 3,4-Dihydroxyphenylacetate. 3-Hydroxyphenylacetate + Oxygen + NADH + H+ <=> 3,4-Dihydroxyphenylacetate + NAD+ + H2O (R03299, EC 1.14.14.9). Catalysed by 4-hydroxyphenylacetate 3-monooxygenase: BFV64_02640; flavin reductase (NADH): BFV64_02635.
  3,4-Dihydroxyphenylethyleneglycol <=> 3,4-Dihydroxymandelaldehyde. 3,4-Dihydroxyphenylethyleneglycol + NAD+ <=> 3,4-Dihydroxymandelaldehyde + NADH + H+ (R04880, EC 1.1.1.1). Catalysed by S-(hydroxymethyl)glutathione dehydrogenase / alcohol dehydrogenase: BFV64_11110; acetaldehyde dehydrogenase / alcohol dehydrogenase: BFV64_12910; alcohol dehydrogenase, propanol-preferring: BFV64_11760.

Modules complete in this genome:
  Homoprotocatechuate degradation, homoprotocatechuate => 2-oxohept-3-enedioate (M00533)
